De Novo Triacylglycerol Biosynthesis TG(21:0/a-21:0/8:0) (PW162576)

Organism: Bos taurus
Category: Metabolic
Propagated by homology from PW036518

Reactions among these elements
1. Dihydroxyacetone phosphate + NADH => Glycerol 3-phosphate + NAD; enzyme: Glycerol-3-phosphate dehydrogenase [NAD(+)], cytoplasmic (GPD1)
2. Heneicosanoyl-CoA + Glycerol 3-phosphate => Coenzyme A + LysoPA(21:0/0:0); enzyme: Glycerol-3-phosphate acyltransferase (GNPAT)
3. LysoPA(21:0/0:0) + Anteisoheneicosanoyl-CoA => Coenzyme A + PA(21:0/a-21:0); enzyme: 1-Acyl-sn-glycerol-3-phosphate acyltransferase (AGPAT1)
4. PA(21:0/a-21:0) + Water => DG(21:0/a-21:0/0:0) + Phosphate; enzyme: Phosphatidate phosphatase
5. DG(21:0/a-21:0/0:0) + Octanoyl-CoA => TG(21:0/a-21:0/8:0) + Coenzyme A; enzyme: Diacylglycerol O-acyltransferase

Proteins
Glycerol-3-phosphate dehydrogenase [NAD(+)], cytoplasmic (GPD1, Q5EA88)

Metabolites
Anteisoheneicosanoyl-CoA; Coenzyme A; DG(21:0/a-21:0/0:0); Dihydroxyacetone phosphate; Glycerol 3-phosphate; Heneicosanoyl-CoA; Hydrogen Ion; LysoPA(21:0/0:0); NAD; NADH; Octanoyl-CoA; PA(21:0/a-21:0); Phosphate; TG(21:0/a-21:0/8:0); Water

Description
A triglyceride (TG, triacylglycerol, TAG, or triacylglyceride) is an ester derived from glycerol and three fatty acids. Triglycerides are the main constituents of body fat in humans and other animals, as well as vegetable fat. They are also present in the blood to enable the bidirectional transference of adipose fat and blood glucose from the liver, and are a major component of human skin oils. (Wikipedia) De novo biosynthesis of triglycerides is also known as the phosphatidic acid pathway, and it is mainly associated with the liver and adipose tissue. All membrane-localized enzymes are coloured dark green in the image. First, dihydroxyacetone phosphate (or glycerone phosphate) from glycolysis is used by the cytosolic enzyme glycerol-3-phosphate dehydrogenase [NAD(+)] to synthesize sn-glycerol 3-phosphate. Second, the mitochondrial outer membrane enzyme glycerol-3-phosphate acyltransferase esterifies an acyl-group to the sn-1 position of sn-glycerol 3-phosphate to form 1-acyl-sn-glycerol 3-phosphate (lysophosphatidic acid or LPA). The next three steps are localized to the endoplasmic reticulum membrane. The enzyme 1-acyl-sn-glycerol-3-phosphate acyltransferase converts LPA into phosphatidic acid (1,2-diacyl-sn-glycerol 3-phosphate) by esterifying an acyl-group to the sn-2 position of the glycerol backbone. Next, magnesium-dependent phosphatidate phosphatase catalyzes the conversion of phosphatidic acid into diacylglycerol. Last, the enzyme diacylglycerol O-acyltransferase synthesizes triacylglycerol from diacylglycerol and a fatty acyl-CoA.